AGORA 1.03 Neisseria macacae ATCC 33926: genome-scale metabolic model of Neisseria macacae ATCC 33926
AGORA reconstructs the metabolism of human gut microbes semi-automatically (Magnusdottir et al. 2017, PMID 27893703).

The model has 1198 reactions, 1054 metabolites and 633 genes. Metabolites by compartment: cytosol 918, extracellular space 136.

Subsystems (reactions, genes):
- Transport, extracellular: 155, 63
- Exchange/demand reaction: 145, 112
- Glycerophospholipid metabolism: 135, 22
- Fatty acid synthesis: 109, 9
- Nucleotide interconversion: 56, 27
- Lipopolysaccharide biosynthesis: 31, 20
- Folate metabolism: 27, 22
- Glycolysis/gluconeogenesis: 26, 31
- Valine, leucine, and isoleucine metabolism: 25, 12
- Cell wall biosynthesis: 25, 19
- Methionine and cysteine metabolism: 23, 20
- Arginine and proline metabolism: 22, 16
- Pyruvate metabolism: 19, 23
- Pentose phosphate pathway: 19, 18
- Peptide metabolism: 18, 3
- NAD metabolism: 18, 13
- Citric acid cycle: 17, 17
- Terpenoid backbone biosynthesis: 17, 11
- Glycine, serine, alanine, and threonine metabolism: 15, 20
- Histidine metabolism: 14, 14
- Propanoate metabolism: 12, 16
- Ubiquinone and other terpenoid-quinone biosynthesis: 12, 8
- Vitamin B6 metabolism: 12, 8
- Tryptophan metabolism: 12, 11
- Vitamin B12 metabolism: 12, 4
- CoA synthesis: 11, 10
- Purine synthesis: 11, 11
- Vitamin B2 metabolism: 11, 10
- Pyrimidine synthesis: 11, 21
- Phenylalanine metabolism: 11, 11
- Lysine metabolism: 9, 8
- Thiamine metabolism: 9, 8
- Alanine and aspartate metabolism: 9, 10
- Pyrimidine catabolism: 9, 6
- Reactions with no subsystem: 8, 24
- Heme synthesis: 8, 9
- Tyrosine metabolism: 6, 8
- Purine catabolism: 6, 5
- Glutathione metabolism: 6, 6
- Urea cycle: 6, 6
- Starch and sucrose metabolism: 6, 3
- Glutamate metabolism: 6, 7
- Pentose and glucuronate interconversions: 5, 7
- Butanoate metabolism: 5, 4
- Fructose and mannose metabolism: 5, 7
- beta-Alanine metabolism: 4, 3
- Fatty acid oxidation: 4, 6
- Nucleotide salvage pathway: 4, 3
- Biotin metabolism: 4, 5
- Cholesterol metabolism: 4, 5
- Aminosugar metabolism: 4, 5
- Tetrahydrobiopterin metabolism: 3, 3
- Glyoxylate and dicarboxylate metabolism: 3, 3
- Inositol phosphate metabolism: 3, 2
- Sulfur metabolism: 3, 4
- Unassigned: 3, 2
- Aminobenzoate degradation: 2, 4
- Oxidative phosphorylation: 2, 6
- Galactose metabolism: 2, 2
- Nucleotide sugar metabolism: 2, 2
- tRNA Charging: 2, 2
- Miscellaneous: 2, 3
- Nitrogen metabolism: 2, 2
- Others: 2, 2
- ROS detoxification: 2, 3
- Ascorbate and aldarate metabolism: 1, 1
- Biosynthesis of siderophore group nonribosomal peptides: 1, 1
- Squalene and cholesterol synthesis: 1, 1
- Vitamin A metabolism: 1, 3
- Carbon fixation in photosynthetic organisms: 1, 1
- Selenoamino acid metabolism: 1, 1
- Bile acid synthesis: 1, 3

Biomass reaction biomass362: 0.0030965 10-Formyltetrahydrofolate + 0.0030965 2-Demethylmenaquinone 8 + 0.0030965 5-Methyltetrahydrofolate + 0.0030965 acyl carrier protein + 0.025011 Peptidoglycan polymer (n subunits) + 0.0030965 Adenosylcobalamin + 0.42793 L-alanine + 0.0030965 S-Adenosyl-L-methionine + 0.2467 L-argininium(1+) + 0.20083 L-asparagine + 0.20083 L-aspartate(1-) + 40.1102 ATP + 0.0030965 calcium(2+) + 0.0030965 Chloride + 0.010648 cardiolipin (tetraoctadecanoyl, n-C18:0) + 0.010648 cardiolipin (14-methyl-hexadecanoyl, anteiso-C17) + 0.010648 cardiolipin (15-methyl-hexadecanoyl, iso-C17) + 0.0030965 Coenzyme A + 0.0030965 Co2+ + 0.025011 core oligosaccharide lipid A + 0.084104 CTP + 0.0030965 Cu2+ + 0.076146 L-cysteine + 0.015627 dATP + 0.016414 dCTP + 0.016414 dGTP + DNA replication + 0.015627 dTTP + 0.0030965 Flavin adenine dinucleotide oxidized + 0.0030965 Fe2+ + 0.0030965 Fe3+ + 0.21909 L-glutamine + 0.21909 L-glutamate(1-) + 0.50987 Glycine + 0.0030965 Reduced glutathione + 0.13541 GTP + 35.5403 Water + 0.079264 L-histidine + 0.2418 L-isoleucine + 0.0030965 potassium + 0.37539 L-leucine + 0.28544 L-lysinium(1+) + 0.1278 L-methionine + 0.0030965 magnesium + 0.0030965 Mn2+ + 0.0030965 Menaquinone 8 + 0.0030965 Nicotinamide adenine dinucleotide + 0.0030965 Nicotinamide adenine dinucleotide phosphate + 0.010648 phosphatidylethanolamine (dioctadecanoyl, n-C18:0) + 0.010648 Phosphatidylethanolamine (14-methyl-hexadecanoyl, anteiso-C17) + 0.010648 Phosphatidylethanolamine (15-methyl-hexadecanoyl, iso-C17) + 0.010648 Phosphatidylglycerol (dioctadecanoyl, n-C18:0) + 0.010648 Phosphatidylglycerol (14-methyl-hexadecanoyl, anteiso-C17) + 0.010648 Phosphatidylglycerol (15-methyl-hexadecanoyl, iso-C17) + 0.15452 L-phenylalanine + 0.0030965 Protoheme + 0.18435 L-proline + Protein biosynthesis + 0.0030965 Putrescine + 0.0030965 Pyridoxal 5-phosphate + 0.0030965 Ubiquinone-8 + 0.0030965 Riboflavin + RNA transcription + 0.17946 L-serine + 0.0030965 Siroheme + 0.0030965 sulfate + 0.0030965 Spermidine + 0.0030965 5,6,7,8-Tetrahydrofolate + 0.0030965 Thiamine diphosphate + 0.21107 L-threonine + 0.047202 L-tryptophan + 0.12068 L-tyrosine + 0.025011 Undecaprenyl diphosphate + 0.090832 UTP + 0.35223 L-valine + 0.0030965 Zinc => 0.025011 Peptidoglycan polymer (n-1 subunits) + 40 ADP + 0.0030965 apoprotein + Produced biomass + 0.0030965 Cobinamide + 0.0030965 5,6-Dimethylbenzimidazole + 40 proton + 39.9969 hydrogenphosphate + 0.4846 Diphosphate